Pentose phosphate pathway in Escherichia coli O8 (strain IAI1)
Subsystem of Path2Models BMID000000140518, a genome-scale metabolic model of Escherichia coli O8 (strain IAI1). It holds 31 reactions and 62 genes.
The model assigns no subsystems; reactions are grouped by the KEGG pathway of their KEGG reaction, so a group may be only a fragment of its pathway. Arrows are two-way because the pipeline did not curate directions.

reaction | equation | compartment | EC | gene rule | PMID
MNXR2184_i: D-fructose-1,6-bisphosphate D-glyceraldehyde-3-phosphate-lyase (glycerone-phosphate-forming) | D-fructofuranose 1,6-bisphosphate(4-) <=> D-glyceraldehyde 3-phosphate + glycerone phosphate | intracellular | 4.1.2.13 | ECIAI1_2171 or ECIAI1_3045 or MetaCyc_GJ84_1547_MONOMER or MetaCyc_GJ84_1855_MONOMER or MetaCyc_GJ84_2866_MONOMER or MetaCyc_GJ84_4101_MONOMER or MetaCyc_GJ84_2199_MONOMER or MetaCyc_GJ84_3078_MONOMER | -
MNXR1488_i: 2-dehydro-3-deoxy-D-gluconate-6-phosphate D-glyceraldehyde-3-phosphate-lyase | pyruvate + D-glyceraldehyde 3-phosphate <=> 2-dehydro-3-deoxy-6-phosphonato-D-gluconate(3-) | intracellular | 4.1.2.-, 4.1.2.14 | ECIAI1_1923 or MetaCyc_GJ84_1940_MONOMER | -
MNXR1485_i: ATP:2-dehydro-3-deoxy-D-gluconate 6-phosphotransferase | H(+) + 2-dehydro-3-deoxy-6-phosphonato-D-gluconate(3-) + ADP <=> ATP + 2-dehydro-3-deoxy-D-gluconate | intracellular | 2.7.1.45 | ECIAI1_3677 or MetaCyc_GJ84_3707_MONOMER | -
MNXR1874_i: 6-Phospho-D-gluconate hydro-lyase(2-dehydro-3-deoxy-6-phospho-D-gluconate-forming) | H2O + 2-dehydro-3-deoxy-6-phosphonato-D-gluconate(3-) <=> 6-phosphonatooxy-D-gluconate | intracellular | 4.2.1.12 | ECIAI1_1924 or MetaCyc_GJ84_1941_MONOMER | -
MNXR2793_i: 6-phospho-D-gluconate:NADP+ 2-oxidoreductase (decarboxylating) | CO(2) + D-ribulose 5-phosphate(2-) + NADPH <=> 6-phosphonatooxy-D-gluconate + NADP(+) | intracellular | 1.1.1.-, 1.1.1.44 | ECIAI1_2109 or MetaCyc_GJ84_2135_MONOMER | -
MNXR4190_i: 6-Phospho-D-glucono-1,5-lactone lactonohydrolase | H2O + 6-O-phosphono-D-glucono-1,5-lactone <=> H(+) + 6-phosphonatooxy-D-gluconate | intracellular | 3.1.1.31 | ECIAI1_0735 or MetaCyc_GJ84_3926_MONOMER or MetaCyc_GJ84_746_MONOMER | -
MNXR2794_i: ATP:D-Gluconate 6-phosphotransferase | H(+) + 6-phosphonatooxy-D-gluconate + ADP <=> ATP + D-gluconate | intracellular | 2.7.1.12 | ECIAI1_3582 or MetaCyc_GJ84_3615_MONOMER | -
MNXR6884_i: D-gluconate:NADP+ 2-oxidoreductase | H(+) + 2-dehydro-D-gluconate + NADPH <=> D-gluconate + NADP(+) | intracellular | 1.1.1.215 | ECIAI1_3718 | -
MNXR59281_i: D-Gluconate:(acceptor) 2-oxidoreductase | H(+) + D-gluconate + FAD <=> H(+) + FADH2 + 2-dehydro-D-gluconate | intracellular | 1.1.99.3 | ECIAI1_3718 | -
MNXR5689_i: D-Glucono-1,5-lactone lactonohydrolase | H2O + D-glucono-1,5-lactone <=> H(+) + D-gluconate | intracellular | 3.1.1.17 | - | -
MNXR2456_i: D-glucose-6-phosphate:NADP+ 1-oxidoreductase | H(+) + 6-O-phosphono-D-glucono-1,5-lactone + NADPH <=> NADP(+) + beta-D-glucose 6-phosphate(2-) | intracellular | 1.1.1.49 | ECIAI1_1925 or MetaCyc_GJ84_1942_MONOMER | -
MNXR6501_i: alpha-D-Glucose 6-phosphate ketol-isomerase | alpha-D-glucose 6-phosphate(2-) <=> beta-D-glucose 6-phosphate(2-) | intracellular | 5.1.3.15, 5.3.1.9 | ECIAI1_4250 or ECIAI1_1844 | -
MNXR1794_i: 2-deoxy-D-ribose-5-phosphate acetaldehyde-lyase (D-glyceraldehyde-3-phosphate-forming) | D-glyceraldehyde 3-phosphate + acetaldehyde <=> 2-deoxy-D-ribofuranose 5-phosphate(2-) | intracellular | 4.1.2.4 | ECIAI1_4604 or MetaCyc_GJ84_4611_MONOMER | -
MNXR34453_i: R02750 | H(+) + 2-deoxy-D-ribofuranose 5-phosphate(2-) + ADP <=> ATP + Deoxyribose | intracellular | 2.7.1.15 | ECIAI1_3936 | -
MNXR4396_i: 2-deoxy-D-ribose 1-phosphate 1,5-phosphomutase | 2-deoxy-alpha-D-ribose 1-phosphate(2-) <=> 2-deoxy-D-ribofuranose 5-phosphate(2-) | intracellular | 5.4.2.7 | ECIAI1_4606 or MetaCyc_GJ84_3553_MONOMER or MetaCyc_GJ84_4613_MONOMER | -
MNXR56324_i: Sedoheptulose-7-phosphate:D-glyceraldehyde-3-phosphate glycolaldehyde transferase | sedoheptulose 7-phosphate(2-) + D-glyceraldehyde 3-phosphate <=> D-xylulose 5-phosphate(2-) + D-ribose 5-phosphate | intracellular | 2.2.1.1 | ECIAI1_2513 or ECIAI1_3060 or MetaCyc_GJ84_2543_MONOMER or MetaCyc_GJ84_3093_MONOMER | -
MNXR55861_i: ATP:D-ribose-5-phosphate diphosphotransferase | H(+) + AMP + 5-phosphoribosyl diphosphate <=> ATP + D-ribose 5-phosphate | intracellular | 2.7.6.1 | ECIAI1_1228 or MetaCyc_GJ84_1239_MONOMER | -
MNXR55844_i: D-Ribose 1,5-phosphomutase | alpha-D-ribose 1-phosphate(2-) <=> D-ribose 5-phosphate | intracellular | 5.4.2.2, 5.4.2.7 | ECIAI1_4606 or ECIAI1_0667 or MetaCyc_GJ84_3553_MONOMER or MetaCyc_GJ84_4613_MONOMER | -
MNXR57089_i: ATP:D-ribose 5-phosphotransferase | H(+) + ADP + D-ribose 5-phosphate <=> ATP + beta-D-ribose | intracellular | 2.7.1.15 | ECIAI1_3936 | -
MNXR55894_i: D-ribose-5-phosphate aldose-ketose-isomerase | D-ribulose 5-phosphate(2-) <=> D-ribose 5-phosphate | intracellular | 5.3.1.20, 5.3.1.6 | ECIAI1_3034 or ECIAI1_4320 or MetaCyc_GJ84_4327_MONOMER or MetaCyc_GJ84_3067_MONOMER | -
MNXR4653_i: D-Ribulose-5-phosphate 3-epimerase | D-xylulose 5-phosphate(2-) <=> D-ribulose 5-phosphate(2-) | intracellular | 5.1.3.1 | ECIAI1_3524 or MetaCyc_GJ84_3559_MONOMER | -
MNXR35646_i: D-Fructose 6-phosphate:D-glyceraldehyde-3-phosphate glycolaldehyde transferase | D-xylulose 5-phosphate(2-) + D-erythrose 4-phosphate(2-) <=> D-glyceraldehyde 3-phosphate + beta-D-fructofuranose 6-phosphate(2-) | intracellular | 2.2.1.1 | ECIAI1_2513 or ECIAI1_3060 or MetaCyc_GJ84_2543_MONOMER or MetaCyc_GJ84_3093_MONOMER | -
MNXR35645_i: sedoheptulose-7-phosphate:D-glyceraldehyde-3-phosphate glyceronetransferase | D-erythrose 4-phosphate(2-) + beta-D-fructofuranose 6-phosphate(2-) <=> sedoheptulose 7-phosphate(2-) + D-glyceraldehyde 3-phosphate | intracellular | 2.2.1.2 | ECIAI1_0009 or ECIAI1_2512 or MetaCyc_GJ84_9_MONOMER or MetaCyc_GJ84_2542_MONOMER | -
MNXR39694_i: ATP:D-fructose-6-phosphate 1-phosphotransferase | H(+) + D-fructofuranose 1,6-bisphosphate(4-) + ADP <=> ATP + beta-D-fructofuranose 6-phosphate(2-) | intracellular | 2.7.1.11 | ECIAI1_1781 or ECIAI1_4121 or ECIAI1_4130 or ECIAI1_4464 or MetaCyc_GJ84_1801_MONOMER or MetaCyc_GJ84_4138_MONOMER | -
MNXR39683_i: D-Fructose-1,6-bisphosphate 1-phosphohydrolase | H2O + D-fructofuranose 1,6-bisphosphate(4-) <=> beta-D-fructofuranose 6-phosphate(2-) + phosphate | intracellular | 3.1.3.11 | ECIAI1_4130 or ECIAI1_4464 or ECIAI1_1781 or ECIAI1_4121 or MetaCyc_GJ84_4147_MONOMER or MetaCyc_GJ84_4470_MONOMER | -
MNXR35757_i: alpha-D-Glucose 6-phosphate ketol-isomerase | beta-D-fructofuranose 6-phosphate(2-) <=> alpha-D-glucose 6-phosphate(2-) | intracellular | 5.3.1.9 | ECIAI1_4250 or MetaCyc_GJ84_4261_MONOMER | -
MNXR39702_i: ADP:D-fructose-6-phosphate 1-phosphotransferase | H(+) + AMP + D-fructofuranose 1,6-bisphosphate(4-) <=> ADP + beta-D-fructofuranose 6-phosphate(2-) | intracellular | 2.7.1.146 | ECIAI1_1781 or ECIAI1_4121 or ECIAI1_4130 or ECIAI1_4464 | -
MNXR55872_i: ATP:ribose-1,5-bisphosphate phosphotransferase | 5-phosphoribosyl diphosphate + ADP <=> ATP + alpha-D-ribose 1,5-bisphosphate | intracellular | 2.7.4.23 | ECIAI1_4324 or MetaCyc_GJ84_4331_MONOMER | -
MNXR36337_i: D-glucose:ubiquinone oxidoreductase | D-glucono-1,5-lactone + Ubiquinol <=> D-glucopyranose + Ubiquinone | intracellular | 1.1.5.2 | ECIAI1_0122 | -
MNXR56635_i: D-glucose:acceptor 1-oxidoreductase | AH2 + D-glucono-1,5-lactone <=> D-glucopyranose + an oxidized electron acceptor | intracellular | 1.1.99.10, 1.1.99.35 | ECIAI1_0122 | -
MNXR2757_i: ATP:(R)-glycerate 2-phosphotransferase | H(+) + 2-phospho-D-glycerate + ADP <=> D-glycerate + ATP | intracellular | 2.7.1.165, 2.7.1.31 | MetaCyc_GJ84_3309_MONOMER | -

Genes: ECIAI1_2171, ECIAI1_3045, MetaCyc_GJ84_1547_MONOMER, MetaCyc_GJ84_1855_MONOMER, MetaCyc_GJ84_2866_MONOMER, MetaCyc_GJ84_4101_MONOMER, MetaCyc_GJ84_2199_MONOMER, MetaCyc_GJ84_3078_MONOMER, ECIAI1_1781, ECIAI1_4121, ECIAI1_4130, ECIAI1_4464, MetaCyc_GJ84_1801_MONOMER, MetaCyc_GJ84_4138_MONOMER, MetaCyc_GJ84_4147_MONOMER, MetaCyc_GJ84_4470_MONOMER, ECIAI1_4250, MetaCyc_GJ84_4261_MONOMER, ECIAI1_1844, ECIAI1_4324, MetaCyc_GJ84_4331_MONOMER, ECIAI1_1923, MetaCyc_GJ84_1940_MONOMER, ECIAI1_3936, ECIAI1_4606, MetaCyc_GJ84_3553_MONOMER, MetaCyc_GJ84_4613_MONOMER, ECIAI1_4604, MetaCyc_GJ84_4611_MONOMER, ECIAI1_1228, MetaCyc_GJ84_1239_MONOMER, ECIAI1_0667, ECIAI1_2513, ECIAI1_3060, MetaCyc_GJ84_2543_MONOMER, MetaCyc_GJ84_3093_MONOMER, ECIAI1_3034, ECIAI1_4320, MetaCyc_GJ84_4327_MONOMER, MetaCyc_GJ84_3067_MONOMER, ECIAI1_3524, MetaCyc_GJ84_3559_MONOMER, ECIAI1_2109, MetaCyc_GJ84_2135_MONOMER, ECIAI1_0735, MetaCyc_GJ84_3926_MONOMER, MetaCyc_GJ84_746_MONOMER, ECIAI1_1925, MetaCyc_GJ84_1942_MONOMER, ECIAI1_3677, MetaCyc_GJ84_3707_MONOMER, ECIAI1_1924, MetaCyc_GJ84_1941_MONOMER, ECIAI1_3582, MetaCyc_GJ84_3615_MONOMER, ECIAI1_0122, ECIAI1_0009, ECIAI1_2512, MetaCyc_GJ84_9_MONOMER, MetaCyc_GJ84_2542_MONOMER, ECIAI1_3718, MetaCyc_GJ84_3309_MONOMER